One subsystem of KBase model GCF_000260985.4, a genome-scale metabolic model of Methylophaga nitratireducenticrescens: 3 reactions and 3 genes.
The model file names no subsystems; reactions are grouped by the subsystem or pathway that their identifiers have in BiGG, VMH, KEGG or MetaCyc, so a group may be only a fragment of its pathway.

reaction | equation | compartment | EC | gene rule | PMID
fumarate reductase | Fumarate + 2-Demethylmenaquinol 8 <=> Succinate + 2-Demethylmenaquinone 8 | cytosol | 1.3.99.1 | Q7A_RS07615 or (Q7A_RS07615 and Q7A_RS07620) | -
fumarate reductase | Fumarate + Menaquinol 8 <=> Succinate + Menaquinone 8 | cytosol | 1.3.99.1 | Q7A_RS07615 or (Q7A_RS07615 and Q7A_RS07620) | -
Malate dehydrogenase (menaquinone 8 as acceptor) | L-Malate + Menaquinone 8 => Oxaloacetate + Menaquinol 8 | cytosol | 1.1.99.16 | Q7A_RS10870 | -

Genes: Q7A_RS07615, Q7A_RS07620, Q7A_RS10870

Subsystem: Citric Acid Cycle